Pyrimidine catabolism in Streptococcus mutans TCI 243
Subsystem of AGORA2 Streptococcus mutans TCI 243, a genome-scale metabolic model of Streptococcus mutans TCI 243, version 2.01. It holds 14 reactions and 14 genes.

1. dCMP deaminase irreversible (DCMPDAi)
   dCMP + H2O + H+ → dUMP + Ammonium  (cytosol)
   Genes: KAO_RS0108265

2. 5-Nucleotidase (dUMP) (NTD1), EC 3.1.3.5, 3.1.3.89
   dUMP + H2O → Deoxyuridine + phosphate  (cytosol)
   Genes: KAO_RS0105445
   Rhea 29358; KEGG R02102; MetaNetX MNXR102028

3. dCTP aminohydrolase (dUMP-forming) (DCTPAH)
   dCTP + 2 H2O → dUMP + Ammonium + Diphosphate  (cytosol)
   Genes: WP_002264513.1 or KAO_RS0105025
   MetaNetX MNXR93919

4. DUTP Diphosphatase (DUTPDP), EC 3.6.1.-, 3.6.1.23, 3.6.1.9
   dUTP + H2O → dUMP + H+ + Diphosphate  (cytosol)
   Genes: (WP_002262522.1 or KAO_RS0101380) or (WP_002262750.1 or KAO_RS0101020)
   Rhea 10251; KEGG R02100; MetaNetX MNXR97822

5. 5-Nucleotidase (UMP) (NTD2), EC 3.1.3.5
   H2O + UMP → phosphate + Uridine  (cytosol)
   Genes: KAO_RS0105445
   Rhea 29362; KEGG R00963; MetaNetX MNXR102032

6. Pyrimidine-Nucleoside Phosphorylase (Uracil) (PYNP2r), EC 2.4.2.2, 2.4.2.3
   phosphate + Uridine ⇌ alpha-D-Ribose 1-phosphate + uracil  (cytosol)
   Genes: (WP_002262219.1 or KAO_RS0105035) or KAO_RS0109530
   Rhea 24391; KEGG R01876; MetaNetX MNXR103377

7. pyrimidine nucleoside phosphorylase cytosine (PYNP1r), EC 2.4.2.2
   cytosine + alpha-D-Ribose 1-phosphate ⇌ Cytidine + phosphate  (cytosol)
   Genes: KAO_RS0105035 or WP_002262219.1
   MetaNetX MNXR4547

8. Cytidine Deaminase (CYTD), EC 3.5.4.5
   Cytidine + H2O + H+ → Ammonium + Uridine  (cytosol)
   Genes: (KAO_RS0105025 or WP_002264513.1) or KAO_RS0102540
   Rhea 16072; KEGG R01878; MetaNetX MNXR97039

9. 5-Nucleotidase (dCMP) (NTD3), EC 3.1.3.5, 3.1.3.89
   dCMP + H2O → Deoxycytidine + phosphate  (cytosol)
   Genes: KAO_RS0105445
   Rhea 29366; KEGG R01664; MetaNetX MNXR102033

10. Deoxycytidine Deaminase (DCYTD), EC 3.5.4.5
   Deoxycytidine + H2O + H+ → Deoxyuridine + Ammonium  (cytosol)
   Genes: (WP_002264513.1 or KAO_RS0105025) or KAO_RS0102540
   Rhea 13436; KEGG R02485; MetaNetX MNXR97207

11. 5-Nucleotidase (CMP) (NTD4), EC 3.1.3.5, 3.1.3.91
   CMP + H2O → Cytidine + phosphate  (cytosol)
   Genes: KAO_RS0105445
   Rhea 29370; KEGG R00511; MetaNetX MNXR102034

12. 5-Nucleotidase (dTMP) (NTD5), EC 3.1.3.35, 3.1.3.5, 3.1.3.89
   dTMP + H2O → phosphate + Thymidine  (cytosol)
   Genes: KAO_RS0105445
   Rhea 11083; KEGG R01569; MetaNetX MNXR102035

13. 5, 6-Dihydrouracil:NAD+ Oxidoreductase (r0236), EC 1.3.1.1
   5,6-dihydrouracil + NAD+ → H+ + NADH + uracil  (cytosol)
   Genes: WP_002261935.1 or KAO_RS0103465
   MetaNetX MNXR5810

14. 5, 6-Dihydrothymine:NAD+ Oxidoreductase (r0330), EC 1.3.1.1
   H+ + NADH + Thymine → 5,6-dihydrothymine + NAD+  (cytosol)
   Genes: KAO_RS0103465 or WP_002261935.1
   KEGG R01414; MetaNetX MNXR105323